Path2Models BMID000000140529: Chlorocyclohexane and chlorobenzene degradation
Organism: Nitrosomonas sp. AL212
2 reactions and 1 gene.
The model assigns no subsystems; reactions are grouped by the KEGG pathway of their KEGG reaction, so a group may be only a fragment of its pathway. Arrows are two-way because the pipeline did not curate directions.

- H2O + trans-dienelactone <-> H(+) + maleylacetate in the intracellular. 4-carboxymethylenebut-2-en-4-olide lactonohydrolase (EC 3.1.1.45), encoded by MetaCyc_GHZ8_2218_MONOMER.
- H2O + 4-carboxylatomethylenebut-2-en-4-olide <-> H(+) + maleylacetate in the intracellular. 4-Carboxymethylenebut-2-en-4-olide lactonohydrolase (EC 3.1.1.45), encoded by MetaCyc_GHZ8_2218_MONOMER.